178339.10 (emmamglass/ProbioticsAndWomensHealth): Exchange and demand reactions
Organism: Pauljensenia hongkongensis
53 reactions.

Boundary reactions, extracellular, both ways: Thiamin; L-Asparagine; D-Fructose; L-Cysteine; Oxalate; L-Glutamate; Riboflavin; Folate; L-Proline; 3-Oxalomalate; L-Phenylalanine; L-Tryptophan; Co2+; Nicotinamide; Nitrate; Cl-; Mn2+; L-Threonine; L-Leucine; Ca2+; L-Tyrosine; Trithionate; 2-Oxoglutarate; Fe2+; L-Histidine; L-Alanine; Oxaloacetate; K+; PAN; Citrulline; L-Methionine; methanesulfonate; L-Valine; Adenosine; Na+; BIOT; Deoxycytidine; Phosphate; Mg; Pyridoxol; H2O; H+; Nitrite; Menaquinol 8; L-Arginine; L-Aspartate; L-Glutamine; Glycine; L-Isoleucine; L-Lysine; L-Serine; D-Glucose.

Boundary reactions, cytosol, leaves the system: Biomass.